KBase model GCF_000012905.2: Cysteine and methionine metabolism
Organism: Cereibacter sphaeroides 2.4.1
13 reactions and 17 genes.
The model file names no subsystems; reactions are grouped by the subsystem or pathway that their identifiers have in BiGG, VMH, KEGG or MetaCyc, so a group may be only a fragment of its pathway.

1. acetyl-CoA:L-serine O-acetyltransferase (rxn00423_c0), EC 2.3.1.30
   Acetyl-CoA + L-Serine → CoA + O-Acetyl-L-serine  (cytosol)
   Genes: RSP_2481 and RSP_3060

2. O3-acetyl-L-serine:hydrogen-sulfide 2-amino-2-carboxyethyltransferase (rxn00649_c0), EC 2.5.1.47, 2.5.1.65
   H2S + O-Acetyl-L-serine → Acetate + L-Cysteine  (cytosol)
   Genes: RSP_1109 and RSP_6161 and RSP_2147

3. S-methyl-5'-thioadenosine:phosphate S-methyl-5-thio-alpha-D-ribosyl-transferase (rxn01022_c0), EC 2.4.2.28
   Phosphate + 5-Methylthioadenosine ⇌ Adenine + methylthioribose-1-phosphate  (cytosol)
   Genes: RSP_1837

4. 5-Methylthio-5-deoxy-D-ribose-1-phosphate ketol-isomerase (rxn03057_c0), EC 5.3.1.23
   methylthioribose-1-phosphate ⇌ methylthioribulose-1-phosphate  (cytosol)
   Genes: RSP_2386

5. O-acetyl-L-homoserine:hydrogen sulfide S-(3-amino-3-carboxypropyl)transferase (rxn00952_c0), EC 2.5.1.49, 4.2.99.10
   H2S + O-Acetyl-L-homoserine → Acetate + Homocysteine  (cytosol)
   Genes: RSP_2917 and RSP_2431 and RSP_1851 and RSP_4161

6. 5-Methyltetrahydrofolate:L-homocysteine S-methyltransferase (rxn00693_c0), EC 2.1.1.13
   Homocysteine + 5-Methyltetrahydrofolate ⇌ L-Methionine + Tetrahydrofolate  (cytosol)
   Genes: RSP_3346 and RSP_3347

7. ATP:L-methionine S-adenosyltransferase (rxn00126_c0), EC 2.5.1.6
   H2O + ATP + L-Methionine → Phosphate + PPi + S-Adenosyl-L-methionine + H+  (cytosol)
   Genes: RSP_3595

8. L-methionine:oxidized-thioredoxin S-oxidoreductase (rxn06077_c0), EC 1.8.4.13, 1.8.4.14
   H2O + L-Methionine + trdox ⇌ L-Methionine S-oxide + trdrd  (cytosol)
   Genes: RSP_0559

9. O-acetyl-L-homoserine acetate-lyase (L-homocysteine forming) (rxn06078_c0)
   H2S2O3 + O-Acetyl-L-homoserine + trdrd → Acetate + H+ + Sulfite + Homocysteine + trdox  (cytosol)
   Genes: RSP_2431 and RSP_4161 and RSP_1851 and RSP_2917

10. S-Adenosyl-L-homocysteine hydrolase (rxn00141_c0), EC 3.3.1.1
   H2O + S-Adenosyl-homocysteine ⇌ Homocysteine + Adenosine  (cytosol)
   Genes: RSP_1514

11. Succinyl-CoA:L-homoserine O-succinyltransferase (rxn01304_c0), EC 2.3.1.46
   Succinyl-CoA + L-Homoserine → CoA + O-Succinyl-L-homoserine  (cytosol)
   Genes: RSP_0010

12. O4-succinyl-L-homoserine:hydrogen sulfide S-(3-amino-3-carboxypropyl)transferase (rxn05957_c0), EC 2.5.1.-, 2.5.1.48
   H2S + O-Succinyl-L-homoserine → Succinate + Homocysteine  (cytosol)
   Genes: RSP_2431 and RSP_4161

13. O-Succinyl-L-homoserine succinate-lyase (deaminating; 2-oxobutanoate-forming) (rxn00740_c0), EC 2.5.1.48, 4.3.1.-
   H2O + O-Succinyl-L-homoserine → NH3 + Succinate + H+ + 2-Oxobutyrate  (cytosol)

Genes: RSP_2481, RSP_3060, RSP_1109, RSP_6161, RSP_2147, RSP_2386, RSP_1837, RSP_2431, RSP_4161, RSP_1851, RSP_2917, RSP_3595, RSP_0559, RSP_3346, RSP_3347, RSP_1514, RSP_0010